pcSecKmarx (edkerk/pcSecYeastSpecies): Transport (part 92 of 103)
Organism: an organism or community that the file does not name
21455 reactions and 269 genes.
The model file names no subsystems; reactions are grouped by the subsystem or pathway that their identifiers have in BiGG, VMH, KEGG or MetaCyc, so a group may be only a fragment of its pathway.

reaction | equation | compartment | EC | gene rule | PMID
diffusion: D-fructose [e]<=>[c] | D-fructose [cytoplasm] → D-fructose [extracellular] | several | - | KLMA_10545 | -
diffusion: D-fructose [e]<=>[c] | D-fructose [extracellular] → D-fructose [cytoplasm] | several | - | KLMA_50364 | -
diffusion: D-fructose [e]<=>[c] | D-fructose [cytoplasm] → D-fructose [extracellular] | several | - | KLMA_50364 | -
diffusion: D-fructose [e]<=>[c] | D-fructose [extracellular] → D-fructose [cytoplasm] | several | - | KLMA_60507 | -
diffusion: D-fructose [e]<=>[c] | D-fructose [cytoplasm] → D-fructose [extracellular] | several | - | KLMA_60507 | -
diffusion: D-fructose [e]<=>[c] | D-fructose [extracellular] → D-fructose [cytoplasm] | several | - | KLMA_30607 | -
diffusion: D-fructose [e]<=>[c] | D-fructose [cytoplasm] → D-fructose [extracellular] | several | - | KLMA_30607 | -
diffusion: D-fructose [e]<=>[c] | D-fructose [extracellular] → D-fructose [cytoplasm] | several | - | KLMA_60180 | -
diffusion: D-fructose [e]<=>[c] | D-fructose [cytoplasm] → D-fructose [extracellular] | several | - | KLMA_60180 | -
diffusion: D-fructose [e]<=>[c] | D-fructose [extracellular] → D-fructose [cytoplasm] | several | - | KLMA_40096 | -
diffusion: D-fructose [e]<=>[c] | D-fructose [cytoplasm] → D-fructose [extracellular] | several | - | KLMA_40096 | -
diffusion: D-fructose [e]<=>[c] | D-fructose [extracellular] → D-fructose [cytoplasm] | several | - | KLMA_20544 | -
diffusion: D-fructose [e]<=>[c] | D-fructose [cytoplasm] → D-fructose [extracellular] | several | - | KLMA_20544 | -
diffusion: D-fructose [e]<=>[c] | D-fructose [extracellular] → D-fructose [cytoplasm] | several | - | KLMA_70145 | -
diffusion: D-fructose [e]<=>[c] | D-fructose [cytoplasm] → D-fructose [extracellular] | several | - | KLMA_70145 | -
diffusion: D-fructose [e]<=>[c] | D-fructose [extracellular] → D-fructose [cytoplasm] | several | - | KLMA_80101 | -
diffusion: D-fructose [e]<=>[c] | D-fructose [cytoplasm] → D-fructose [extracellular] | several | - | KLMA_80101 | -
diffusion: D-fructose [e]<=>[c] | D-fructose [extracellular] → D-fructose [cytoplasm] | several | - | KLMA_10546 | -
diffusion: D-fructose [e]<=>[c] | D-fructose [cytoplasm] → D-fructose [extracellular] | several | - | KLMA_10546 | -
diffusion: D-fructose [e]<=>[c] | D-fructose [extracellular] → D-fructose [cytoplasm] | several | - | KLMA_10547 | -
diffusion: D-fructose [e]<=>[c] | D-fructose [cytoplasm] → D-fructose [extracellular] | several | - | KLMA_10547 | -
diffusion: D-fructose [e]<=>[c] | D-fructose [extracellular] → D-fructose [cytoplasm] | several | - | KLMA_50032 | -
diffusion: D-fructose [e]<=>[c] | D-fructose [cytoplasm] → D-fructose [extracellular] | several | - | KLMA_50032 | -
diffusion: D-fructose [e]<=>[c] | D-fructose [extracellular] → D-fructose [cytoplasm] | several | - | KLMA_80389 | -
diffusion: D-fructose [e]<=>[c] | D-fructose [cytoplasm] → D-fructose [extracellular] | several | - | KLMA_80389 | -
diffusion: D-fructose [e]<=>[c] | D-fructose [extracellular] → D-fructose [cytoplasm] | several | - | KLMA_70003 | -
diffusion: D-fructose [e]<=>[c] | D-fructose [cytoplasm] → D-fructose [extracellular] | several | - | KLMA_70003 | -
diffusion: D-fructose [e]<=>[c] | D-fructose [extracellular] → D-fructose [cytoplasm] | several | - | KLMA_80273 | -
diffusion: D-fructose [e]<=>[c] | D-fructose [cytoplasm] → D-fructose [extracellular] | several | - | KLMA_80273 | -
diffusion: D-fructose [e]<=>[c] | D-fructose [extracellular] → D-fructose [cytoplasm] | several | - | KLMA_50360 | -
diffusion: D-fructose [e]<=>[c] | D-fructose [cytoplasm] → D-fructose [extracellular] | several | - | KLMA_50360 | -
diffusion: D-fructose [e]<=>[c] | D-fructose [extracellular] → D-fructose [cytoplasm] | several | - | KLMA_50361 | -
diffusion: D-fructose [e]<=>[c] | D-fructose [cytoplasm] → D-fructose [extracellular] | several | - | KLMA_50361 | -
diffusion: urate [e]<=>[c] | urate [cytoplasm] → urate [extracellular] | several | - | KLMA_20691 | -
antiport: beta-D-fructose vs urate [e]<=>[c] | beta-D-fructose [cytoplasm] + urate [extracellular] → beta-D-fructose [extracellular] + urate [cytoplasm] | several | - | KLMA_50362 | -
diffusion: urate [e]<=>[c] | urate [cytoplasm] → urate [extracellular] | several | - | KLMA_60040 | -
diffusion: urate [e]<=>[c] | urate [extracellular] → urate [cytoplasm] | several | - | KLMA_20691 | -
diffusion: urate [e]<=>[c] | urate [cytoplasm] → urate [extracellular] | several | - | KLMA_20459 | -
diffusion: urate [e]<=>[c] | urate [extracellular] → urate [cytoplasm] | several | - | KLMA_60040 | -
diffusion: urate [e]<=>[c] | urate [cytoplasm] → urate [extracellular] | several | - | KLMA_80367 | -
diffusion: urate [e]<=>[c] | urate [extracellular] → urate [cytoplasm] | several | - | KLMA_20459 | -
diffusion: urate [e]<=>[c] | urate [cytoplasm] → urate [extracellular] | several | - | KLMA_50592 | -
diffusion: urate [e]<=>[c] | urate [extracellular] → urate [cytoplasm] | several | - | KLMA_80367 | -
diffusion: urate [e]<=>[c] | urate [cytoplasm] → urate [extracellular] | several | - | KLMA_10712 | -
diffusion: urate [e]<=>[c] | urate [extracellular] → urate [cytoplasm] | several | - | KLMA_50592 | -
diffusion: urate [e]<=>[c] | urate [cytoplasm] → urate [extracellular] | several | - | KLMA_50274 | -
diffusion: urate [e]<=>[c] | urate [extracellular] → urate [cytoplasm] | several | - | KLMA_10712 | -
diffusion: urate [e]<=>[c] | urate [extracellular] → urate [cytoplasm] | several | - | KLMA_50274 | -
diffusion: beta-D-fructose [e]<=>[c] | beta-D-fructose [extracellular] → beta-D-fructose [cytoplasm] | several | - | KLMA_50362 | -
diffusion: beta-D-fructose [e]<=>[c] | beta-D-fructose [cytoplasm] → beta-D-fructose [extracellular] | several | - | KLMA_50362 | -
diffusion: beta-D-fructose [e]<=>[c] | beta-D-fructose [extracellular] → beta-D-fructose [cytoplasm] | several | - | KLMA_20402 | -
diffusion: beta-D-fructose [e]<=>[c] | beta-D-fructose [cytoplasm] → beta-D-fructose [extracellular] | several | - | KLMA_20402 | -
diffusion: beta-D-fructose [e]<=>[c] | beta-D-fructose [extracellular] → beta-D-fructose [cytoplasm] | several | - | KLMA_20580 | -
diffusion: beta-D-fructose [e]<=>[c] | beta-D-fructose [cytoplasm] → beta-D-fructose [extracellular] | several | - | KLMA_20580 | -
diffusion: beta-D-fructose [e]<=>[c] | beta-D-fructose [extracellular] → beta-D-fructose [cytoplasm] | several | - | KLMA_70050 | -
diffusion: beta-D-fructose [e]<=>[c] | beta-D-fructose [cytoplasm] → beta-D-fructose [extracellular] | several | - | KLMA_70050 | -
diffusion: beta-D-fructose [e]<=>[c] | beta-D-fructose [extracellular] → beta-D-fructose [cytoplasm] | several | - | KLMA_20830 | -
diffusion: beta-D-fructose [e]<=>[c] | beta-D-fructose [cytoplasm] → beta-D-fructose [extracellular] | several | - | KLMA_20830 | -
diffusion: beta-D-fructose [e]<=>[c] | beta-D-fructose [extracellular] → beta-D-fructose [cytoplasm] | several | - | KLMA_30010 | -
diffusion: beta-D-fructose [e]<=>[c] | beta-D-fructose [cytoplasm] → beta-D-fructose [extracellular] | several | - | KLMA_30010 | -
diffusion: beta-D-fructose [e]<=>[c] | beta-D-fructose [extracellular] → beta-D-fructose [cytoplasm] | several | - | KLMA_30728 | -
diffusion: beta-D-fructose [e]<=>[c] | beta-D-fructose [cytoplasm] → beta-D-fructose [extracellular] | several | - | KLMA_30728 | -
diffusion: beta-D-fructose [e]<=>[c] | beta-D-fructose [extracellular] → beta-D-fructose [cytoplasm] | several | - | KLMA_80005 | -
diffusion: beta-D-fructose [e]<=>[c] | beta-D-fructose [cytoplasm] → beta-D-fructose [extracellular] | several | - | KLMA_80005 | -
diffusion: beta-D-fructose [e]<=>[c] | beta-D-fructose [extracellular] → beta-D-fructose [cytoplasm] | several | - | KLMA_20638 | -
diffusion: beta-D-fructose [e]<=>[c] | beta-D-fructose [cytoplasm] → beta-D-fructose [extracellular] | several | - | KLMA_20638 | -
diffusion: beta-D-fructose [e]<=>[c] | beta-D-fructose [extracellular] → beta-D-fructose [cytoplasm] | several | - | KLMA_50363 | -
diffusion: beta-D-fructose [e]<=>[c] | beta-D-fructose [cytoplasm] → beta-D-fructose [extracellular] | several | - | KLMA_50363 | -
diffusion: beta-D-fructose [e]<=>[c] | beta-D-fructose [extracellular] → beta-D-fructose [cytoplasm] | several | - | KLMA_10545 | -
diffusion: beta-D-fructose [e]<=>[c] | beta-D-fructose [cytoplasm] → beta-D-fructose [extracellular] | several | - | KLMA_10545 | -
diffusion: beta-D-fructose [e]<=>[c] | beta-D-fructose [extracellular] → beta-D-fructose [cytoplasm] | several | - | KLMA_50364 | -
diffusion: beta-D-fructose [e]<=>[c] | beta-D-fructose [cytoplasm] → beta-D-fructose [extracellular] | several | - | KLMA_50364 | -
diffusion: beta-D-fructose [e]<=>[c] | beta-D-fructose [extracellular] → beta-D-fructose [cytoplasm] | several | - | KLMA_60507 | -
diffusion: beta-D-fructose [e]<=>[c] | beta-D-fructose [cytoplasm] → beta-D-fructose [extracellular] | several | - | KLMA_60507 | -
diffusion: beta-D-fructose [e]<=>[c] | beta-D-fructose [extracellular] → beta-D-fructose [cytoplasm] | several | - | KLMA_30607 | -
diffusion: beta-D-fructose [e]<=>[c] | beta-D-fructose [cytoplasm] → beta-D-fructose [extracellular] | several | - | KLMA_30607 | -
diffusion: beta-D-fructose [e]<=>[c] | beta-D-fructose [extracellular] → beta-D-fructose [cytoplasm] | several | - | KLMA_60180 | -
diffusion: beta-D-fructose [e]<=>[c] | beta-D-fructose [cytoplasm] → beta-D-fructose [extracellular] | several | - | KLMA_60180 | -
diffusion: beta-D-fructose [e]<=>[c] | beta-D-fructose [extracellular] → beta-D-fructose [cytoplasm] | several | - | KLMA_40096 | -
diffusion: beta-D-fructose [e]<=>[c] | beta-D-fructose [cytoplasm] → beta-D-fructose [extracellular] | several | - | KLMA_40096 | -
diffusion: beta-D-fructose [e]<=>[c] | beta-D-fructose [extracellular] → beta-D-fructose [cytoplasm] | several | - | KLMA_20544 | -
diffusion: beta-D-fructose [e]<=>[c] | beta-D-fructose [cytoplasm] → beta-D-fructose [extracellular] | several | - | KLMA_20544 | -
diffusion: beta-D-fructose [e]<=>[c] | beta-D-fructose [extracellular] → beta-D-fructose [cytoplasm] | several | - | KLMA_70145 | -
diffusion: beta-D-fructose [e]<=>[c] | beta-D-fructose [cytoplasm] → beta-D-fructose [extracellular] | several | - | KLMA_70145 | -
diffusion: beta-D-fructose [e]<=>[c] | beta-D-fructose [extracellular] → beta-D-fructose [cytoplasm] | several | - | KLMA_80101 | -
diffusion: beta-D-fructose [e]<=>[c] | beta-D-fructose [cytoplasm] → beta-D-fructose [extracellular] | several | - | KLMA_80101 | -
diffusion: beta-D-fructose [e]<=>[c] | beta-D-fructose [extracellular] → beta-D-fructose [cytoplasm] | several | - | KLMA_10546 | -
diffusion: beta-D-fructose [e]<=>[c] | beta-D-fructose [cytoplasm] → beta-D-fructose [extracellular] | several | - | KLMA_10546 | -
diffusion: beta-D-fructose [e]<=>[c] | beta-D-fructose [extracellular] → beta-D-fructose [cytoplasm] | several | - | KLMA_10547 | -
diffusion: beta-D-fructose [e]<=>[c] | beta-D-fructose [cytoplasm] → beta-D-fructose [extracellular] | several | - | KLMA_10547 | -
diffusion: beta-D-fructose [e]<=>[c] | beta-D-fructose [extracellular] → beta-D-fructose [cytoplasm] | several | - | KLMA_50032 | -
diffusion: beta-D-fructose [e]<=>[c] | beta-D-fructose [cytoplasm] → beta-D-fructose [extracellular] | several | - | KLMA_50032 | -
diffusion: beta-D-fructose [e]<=>[c] | beta-D-fructose [extracellular] → beta-D-fructose [cytoplasm] | several | - | KLMA_80389 | -
diffusion: beta-D-fructose [e]<=>[c] | beta-D-fructose [cytoplasm] → beta-D-fructose [extracellular] | several | - | KLMA_80389 | -
diffusion: beta-D-fructose [e]<=>[c] | beta-D-fructose [extracellular] → beta-D-fructose [cytoplasm] | several | - | KLMA_70003 | -
diffusion: beta-D-fructose [e]<=>[c] | beta-D-fructose [cytoplasm] → beta-D-fructose [extracellular] | several | - | KLMA_70003 | -
diffusion: beta-D-fructose [e]<=>[c] | beta-D-fructose [extracellular] → beta-D-fructose [cytoplasm] | several | - | KLMA_80273 | -
diffusion: beta-D-fructose [e]<=>[c] | beta-D-fructose [cytoplasm] → beta-D-fructose [extracellular] | several | - | KLMA_80273 | -
diffusion: beta-D-fructose [e]<=>[c] | beta-D-fructose [extracellular] → beta-D-fructose [cytoplasm] | several | - | KLMA_50360 | -
diffusion: beta-D-fructose [e]<=>[c] | beta-D-fructose [cytoplasm] → beta-D-fructose [extracellular] | several | - | KLMA_50360 | -
diffusion: beta-D-fructose [e]<=>[c] | beta-D-fructose [extracellular] → beta-D-fructose [cytoplasm] | several | - | KLMA_50361 | -
diffusion: beta-D-fructose [e]<=>[c] | beta-D-fructose [cytoplasm] → beta-D-fructose [extracellular] | several | - | KLMA_50361 | -
symport: beta-D-glucose, H+ [e]<=>[c] | H+ [extracellular] + beta-D-glucose [extracellular] → H+ [cytoplasm] + beta-D-glucose [cytoplasm] | several | - | KLMA_50362 | -
symport: beta-D-glucose, H+ [e]<=>[c] | H+ [cytoplasm] + beta-D-glucose [cytoplasm] → H+ [extracellular] + beta-D-glucose [extracellular] | several | - | KLMA_50362 | -
symport: beta-D-glucose, H+ [e]<=>[c] | H+ [extracellular] + beta-D-glucose [extracellular] → H+ [cytoplasm] + beta-D-glucose [cytoplasm] | several | - | KLMA_20402 | -
symport: beta-D-glucose, H+ [e]<=>[c] | H+ [cytoplasm] + beta-D-glucose [cytoplasm] → H+ [extracellular] + beta-D-glucose [extracellular] | several | - | KLMA_20402 | -
symport: beta-D-glucose, H+ [e]<=>[c] | H+ [extracellular] + beta-D-glucose [extracellular] → H+ [cytoplasm] + beta-D-glucose [cytoplasm] | several | - | KLMA_20580 | -
symport: beta-D-glucose, H+ [e]<=>[c] | H+ [cytoplasm] + beta-D-glucose [cytoplasm] → H+ [extracellular] + beta-D-glucose [extracellular] | several | - | KLMA_20580 | -
symport: beta-D-glucose, H+ [e]<=>[c] | H+ [extracellular] + beta-D-glucose [extracellular] → H+ [cytoplasm] + beta-D-glucose [cytoplasm] | several | - | KLMA_70050 | -
symport: beta-D-glucose, H+ [e]<=>[c] | H+ [cytoplasm] + beta-D-glucose [cytoplasm] → H+ [extracellular] + beta-D-glucose [extracellular] | several | - | KLMA_70050 | -
symport: beta-D-glucose, H+ [e]<=>[c] | H+ [extracellular] + beta-D-glucose [extracellular] → H+ [cytoplasm] + beta-D-glucose [cytoplasm] | several | - | KLMA_20830 | -
symport: beta-D-glucose, H+ [e]<=>[c] | H+ [cytoplasm] + beta-D-glucose [cytoplasm] → H+ [extracellular] + beta-D-glucose [extracellular] | several | - | KLMA_20830 | -
symport: beta-D-glucose, H+ [e]<=>[c] | H+ [extracellular] + beta-D-glucose [extracellular] → H+ [cytoplasm] + beta-D-glucose [cytoplasm] | several | - | KLMA_30010 | -
symport: beta-D-glucose, H+ [e]<=>[c] | H+ [cytoplasm] + beta-D-glucose [cytoplasm] → H+ [extracellular] + beta-D-glucose [extracellular] | several | - | KLMA_30010 | -
symport: beta-D-glucose, H+ [e]<=>[c] | H+ [extracellular] + beta-D-glucose [extracellular] → H+ [cytoplasm] + beta-D-glucose [cytoplasm] | several | - | KLMA_30728 | -
symport: beta-D-glucose, H+ [e]<=>[c] | H+ [cytoplasm] + beta-D-glucose [cytoplasm] → H+ [extracellular] + beta-D-glucose [extracellular] | several | - | KLMA_30728 | -
symport: beta-D-glucose, H+ [e]<=>[c] | H+ [extracellular] + beta-D-glucose [extracellular] → H+ [cytoplasm] + beta-D-glucose [cytoplasm] | several | - | KLMA_80005 | -
symport: beta-D-glucose, H+ [e]<=>[c] | H+ [cytoplasm] + beta-D-glucose [cytoplasm] → H+ [extracellular] + beta-D-glucose [extracellular] | several | - | KLMA_80005 | -
symport: beta-D-glucose, H+ [e]<=>[c] | H+ [extracellular] + beta-D-glucose [extracellular] → H+ [cytoplasm] + beta-D-glucose [cytoplasm] | several | - | KLMA_20638 | -
symport: beta-D-glucose, H+ [e]<=>[c] | H+ [cytoplasm] + beta-D-glucose [cytoplasm] → H+ [extracellular] + beta-D-glucose [extracellular] | several | - | KLMA_20638 | -
symport: beta-D-glucose, H+ [e]<=>[c] | H+ [extracellular] + beta-D-glucose [extracellular] → H+ [cytoplasm] + beta-D-glucose [cytoplasm] | several | - | KLMA_50363 | -
symport: beta-D-glucose, H+ [e]<=>[c] | H+ [cytoplasm] + beta-D-glucose [cytoplasm] → H+ [extracellular] + beta-D-glucose [extracellular] | several | - | KLMA_50363 | -
symport: beta-D-glucose, H+ [e]<=>[c] | H+ [extracellular] + beta-D-glucose [extracellular] → H+ [cytoplasm] + beta-D-glucose [cytoplasm] | several | - | KLMA_10545 | -
symport: beta-D-glucose, H+ [e]<=>[c] | H+ [cytoplasm] + beta-D-glucose [cytoplasm] → H+ [extracellular] + beta-D-glucose [extracellular] | several | - | KLMA_10545 | -
symport: beta-D-glucose, H+ [e]<=>[c] | H+ [extracellular] + beta-D-glucose [extracellular] → H+ [cytoplasm] + beta-D-glucose [cytoplasm] | several | - | KLMA_50364 | -
symport: beta-D-glucose, H+ [e]<=>[c] | H+ [cytoplasm] + beta-D-glucose [cytoplasm] → H+ [extracellular] + beta-D-glucose [extracellular] | several | - | KLMA_50364 | -
symport: beta-D-glucose, H+ [e]<=>[c] | H+ [extracellular] + beta-D-glucose [extracellular] → H+ [cytoplasm] + beta-D-glucose [cytoplasm] | several | - | KLMA_60507 | -
symport: beta-D-glucose, H+ [e]<=>[c] | H+ [cytoplasm] + beta-D-glucose [cytoplasm] → H+ [extracellular] + beta-D-glucose [extracellular] | several | - | KLMA_60507 | -
symport: beta-D-glucose, H+ [e]<=>[c] | H+ [extracellular] + beta-D-glucose [extracellular] → H+ [cytoplasm] + beta-D-glucose [cytoplasm] | several | - | KLMA_30607 | -
symport: beta-D-glucose, H+ [e]<=>[c] | H+ [cytoplasm] + beta-D-glucose [cytoplasm] → H+ [extracellular] + beta-D-glucose [extracellular] | several | - | KLMA_30607 | -
symport: beta-D-glucose, H+ [e]<=>[c] | H+ [extracellular] + beta-D-glucose [extracellular] → H+ [cytoplasm] + beta-D-glucose [cytoplasm] | several | - | KLMA_60180 | -
symport: beta-D-glucose, H+ [e]<=>[c] | H+ [cytoplasm] + beta-D-glucose [cytoplasm] → H+ [extracellular] + beta-D-glucose [extracellular] | several | - | KLMA_60180 | -
symport: beta-D-glucose, H+ [e]<=>[c] | H+ [extracellular] + beta-D-glucose [extracellular] → H+ [cytoplasm] + beta-D-glucose [cytoplasm] | several | - | KLMA_70145 | -
symport: beta-D-glucose, H+ [e]<=>[c] | H+ [cytoplasm] + beta-D-glucose [cytoplasm] → H+ [extracellular] + beta-D-glucose [extracellular] | several | - | KLMA_70145 | -
symport: beta-D-glucose, H+ [e]<=>[c] | H+ [extracellular] + beta-D-glucose [extracellular] → H+ [cytoplasm] + beta-D-glucose [cytoplasm] | several | - | KLMA_80101 | -
symport: beta-D-glucose, H+ [e]<=>[c] | H+ [cytoplasm] + beta-D-glucose [cytoplasm] → H+ [extracellular] + beta-D-glucose [extracellular] | several | - | KLMA_80101 | -
symport: beta-D-glucose, H+ [e]<=>[c] | H+ [extracellular] + beta-D-glucose [extracellular] → H+ [cytoplasm] + beta-D-glucose [cytoplasm] | several | - | KLMA_10546 | -
symport: beta-D-glucose, H+ [e]<=>[c] | H+ [cytoplasm] + beta-D-glucose [cytoplasm] → H+ [extracellular] + beta-D-glucose [extracellular] | several | - | KLMA_10546 | -
symport: beta-D-glucose, H+ [e]<=>[c] | H+ [extracellular] + beta-D-glucose [extracellular] → H+ [cytoplasm] + beta-D-glucose [cytoplasm] | several | - | KLMA_10547 | -
symport: beta-D-glucose, H+ [e]<=>[c] | H+ [cytoplasm] + beta-D-glucose [cytoplasm] → H+ [extracellular] + beta-D-glucose [extracellular] | several | - | KLMA_10547 | -
symport: beta-D-glucose, H+ [e]<=>[c] | H+ [extracellular] + beta-D-glucose [extracellular] → H+ [cytoplasm] + beta-D-glucose [cytoplasm] | several | - | KLMA_50032 | -
symport: beta-D-glucose, H+ [e]<=>[c] | H+ [cytoplasm] + beta-D-glucose [cytoplasm] → H+ [extracellular] + beta-D-glucose [extracellular] | several | - | KLMA_50032 | -
symport: beta-D-glucose, H+ [e]<=>[c] | H+ [extracellular] + beta-D-glucose [extracellular] → H+ [cytoplasm] + beta-D-glucose [cytoplasm] | several | - | KLMA_80389 | -
symport: beta-D-glucose, H+ [e]<=>[c] | H+ [cytoplasm] + beta-D-glucose [cytoplasm] → H+ [extracellular] + beta-D-glucose [extracellular] | several | - | KLMA_80389 | -
symport: beta-D-glucose, H+ [e]<=>[c] | H+ [extracellular] + beta-D-glucose [extracellular] → H+ [cytoplasm] + beta-D-glucose [cytoplasm] | several | - | KLMA_70003 | -
symport: beta-D-glucose, H+ [e]<=>[c] | H+ [cytoplasm] + beta-D-glucose [cytoplasm] → H+ [extracellular] + beta-D-glucose [extracellular] | several | - | KLMA_70003 | -
symport: beta-D-glucose, H+ [e]<=>[c] | H+ [extracellular] + beta-D-glucose [extracellular] → H+ [cytoplasm] + beta-D-glucose [cytoplasm] | several | - | KLMA_80273 | -
symport: beta-D-glucose, H+ [e]<=>[c] | H+ [cytoplasm] + beta-D-glucose [cytoplasm] → H+ [extracellular] + beta-D-glucose [extracellular] | several | - | KLMA_80273 | -
symport: beta-D-glucose, H+ [e]<=>[c] | H+ [extracellular] + beta-D-glucose [extracellular] → H+ [cytoplasm] + beta-D-glucose [cytoplasm] | several | - | KLMA_50360 | -
symport: beta-D-glucose, H+ [e]<=>[c] | H+ [cytoplasm] + beta-D-glucose [cytoplasm] → H+ [extracellular] + beta-D-glucose [extracellular] | several | - | KLMA_50360 | -
symport: beta-D-glucose, H+ [e]<=>[c] | H+ [extracellular] + beta-D-glucose [extracellular] → H+ [cytoplasm] + beta-D-glucose [cytoplasm] | several | - | KLMA_50361 | -
symport: beta-D-glucose, H+ [e]<=>[c] | H+ [cytoplasm] + beta-D-glucose [cytoplasm] → H+ [extracellular] + beta-D-glucose [extracellular] | several | - | KLMA_50361 | -
diffusion: beta-D-glucose [e]<=>[c] | beta-D-glucose [extracellular] → beta-D-glucose [cytoplasm] | several | - | KLMA_50362 | -
diffusion: beta-D-glucose [e]<=>[c] | beta-D-glucose [cytoplasm] → beta-D-glucose [extracellular] | several | - | KLMA_50362 | -
diffusion: beta-D-glucose [e]<=>[c] | beta-D-glucose [extracellular] → beta-D-glucose [cytoplasm] | several | - | KLMA_20402 | -
diffusion: beta-D-glucose [e]<=>[c] | beta-D-glucose [cytoplasm] → beta-D-glucose [extracellular] | several | - | KLMA_20402 | -
diffusion: beta-D-glucose [e]<=>[c] | beta-D-glucose [extracellular] → beta-D-glucose [cytoplasm] | several | - | KLMA_20580 | -
diffusion: beta-D-glucose [e]<=>[c] | beta-D-glucose [cytoplasm] → beta-D-glucose [extracellular] | several | - | KLMA_20580 | -
diffusion: beta-D-glucose [e]<=>[c] | beta-D-glucose [extracellular] → beta-D-glucose [cytoplasm] | several | - | KLMA_70050 | -
diffusion: beta-D-glucose [e]<=>[c] | beta-D-glucose [cytoplasm] → beta-D-glucose [extracellular] | several | - | KLMA_70050 | -
diffusion: beta-D-glucose [e]<=>[c] | beta-D-glucose [extracellular] → beta-D-glucose [cytoplasm] | several | - | KLMA_20830 | -
diffusion: beta-D-glucose [e]<=>[c] | beta-D-glucose [cytoplasm] → beta-D-glucose [extracellular] | several | - | KLMA_20830 | -
diffusion: beta-D-glucose [e]<=>[c] | beta-D-glucose [extracellular] → beta-D-glucose [cytoplasm] | several | - | KLMA_30010 | -
diffusion: beta-D-glucose [e]<=>[c] | beta-D-glucose [cytoplasm] → beta-D-glucose [extracellular] | several | - | KLMA_30010 | -
diffusion: beta-D-glucose [e]<=>[c] | beta-D-glucose [extracellular] → beta-D-glucose [cytoplasm] | several | - | KLMA_30728 | -
diffusion: beta-D-glucose [e]<=>[c] | beta-D-glucose [cytoplasm] → beta-D-glucose [extracellular] | several | - | KLMA_30728 | -
diffusion: beta-D-glucose [e]<=>[c] | beta-D-glucose [extracellular] → beta-D-glucose [cytoplasm] | several | - | KLMA_80005 | -
diffusion: beta-D-glucose [e]<=>[c] | beta-D-glucose [cytoplasm] → beta-D-glucose [extracellular] | several | - | KLMA_80005 | -
diffusion: beta-D-glucose [e]<=>[c] | beta-D-glucose [extracellular] → beta-D-glucose [cytoplasm] | several | - | KLMA_20638 | -
diffusion: beta-D-glucose [e]<=>[c] | beta-D-glucose [cytoplasm] → beta-D-glucose [extracellular] | several | - | KLMA_20638 | -
diffusion: beta-D-glucose [e]<=>[c] | beta-D-glucose [extracellular] → beta-D-glucose [cytoplasm] | several | - | KLMA_50363 | -
diffusion: beta-D-glucose [e]<=>[c] | beta-D-glucose [cytoplasm] → beta-D-glucose [extracellular] | several | - | KLMA_50363 | -
diffusion: beta-D-glucose [e]<=>[c] | beta-D-glucose [extracellular] → beta-D-glucose [cytoplasm] | several | - | KLMA_10545 | -
diffusion: beta-D-glucose [e]<=>[c] | beta-D-glucose [cytoplasm] → beta-D-glucose [extracellular] | several | - | KLMA_10545 | -
diffusion: beta-D-glucose [e]<=>[c] | beta-D-glucose [extracellular] → beta-D-glucose [cytoplasm] | several | - | KLMA_50364 | -
diffusion: beta-D-glucose [e]<=>[c] | beta-D-glucose [cytoplasm] → beta-D-glucose [extracellular] | several | - | KLMA_50364 | -
diffusion: beta-D-glucose [e]<=>[c] | beta-D-glucose [extracellular] → beta-D-glucose [cytoplasm] | several | - | KLMA_60507 | -
diffusion: beta-D-glucose [e]<=>[c] | beta-D-glucose [cytoplasm] → beta-D-glucose [extracellular] | several | - | KLMA_60507 | -
diffusion: beta-D-glucose [e]<=>[c] | beta-D-glucose [extracellular] → beta-D-glucose [cytoplasm] | several | - | KLMA_30607 | -
diffusion: beta-D-glucose [e]<=>[c] | beta-D-glucose [cytoplasm] → beta-D-glucose [extracellular] | several | - | KLMA_30607 | -
diffusion: beta-D-glucose [e]<=>[c] | beta-D-glucose [extracellular] → beta-D-glucose [cytoplasm] | several | - | KLMA_60180 | -
diffusion: beta-D-glucose [e]<=>[c] | beta-D-glucose [cytoplasm] → beta-D-glucose [extracellular] | several | - | KLMA_60180 | -
diffusion: beta-D-glucose [e]<=>[c] | beta-D-glucose [extracellular] → beta-D-glucose [cytoplasm] | several | - | KLMA_40096 | -
diffusion: beta-D-glucose [e]<=>[c] | beta-D-glucose [cytoplasm] → beta-D-glucose [extracellular] | several | - | KLMA_40096 | -
diffusion: beta-D-glucose [e]<=>[c] | beta-D-glucose [extracellular] → beta-D-glucose [cytoplasm] | several | - | KLMA_20544 | -
diffusion: beta-D-glucose [e]<=>[c] | beta-D-glucose [cytoplasm] → beta-D-glucose [extracellular] | several | - | KLMA_20544 | -
diffusion: beta-D-glucose [e]<=>[c] | beta-D-glucose [extracellular] → beta-D-glucose [cytoplasm] | several | - | KLMA_70145 | -
diffusion: beta-D-glucose [e]<=>[c] | beta-D-glucose [cytoplasm] → beta-D-glucose [extracellular] | several | - | KLMA_70145 | -
diffusion: beta-D-glucose [e]<=>[c] | beta-D-glucose [extracellular] → beta-D-glucose [cytoplasm] | several | - | KLMA_80101 | -
diffusion: beta-D-glucose [e]<=>[c] | beta-D-glucose [cytoplasm] → beta-D-glucose [extracellular] | several | - | KLMA_80101 | -
diffusion: beta-D-glucose [e]<=>[c] | beta-D-glucose [extracellular] → beta-D-glucose [cytoplasm] | several | - | KLMA_10546 | -
diffusion: beta-D-glucose [e]<=>[c] | beta-D-glucose [cytoplasm] → beta-D-glucose [extracellular] | several | - | KLMA_10546 | -
diffusion: beta-D-glucose [e]<=>[c] | beta-D-glucose [extracellular] → beta-D-glucose [cytoplasm] | several | - | KLMA_10547 | -
diffusion: beta-D-glucose [e]<=>[c] | beta-D-glucose [cytoplasm] → beta-D-glucose [extracellular] | several | - | KLMA_10547 | -
diffusion: beta-D-glucose [e]<=>[c] | beta-D-glucose [extracellular] → beta-D-glucose [cytoplasm] | several | - | KLMA_50032 | -
diffusion: beta-D-glucose [e]<=>[c] | beta-D-glucose [cytoplasm] → beta-D-glucose [extracellular] | several | - | KLMA_50032 | -
diffusion: beta-D-glucose [e]<=>[c] | beta-D-glucose [extracellular] → beta-D-glucose [cytoplasm] | several | - | KLMA_80389 | -
diffusion: beta-D-glucose [e]<=>[c] | beta-D-glucose [cytoplasm] → beta-D-glucose [extracellular] | several | - | KLMA_80389 | -
diffusion: beta-D-glucose [e]<=>[c] | beta-D-glucose [extracellular] → beta-D-glucose [cytoplasm] | several | - | KLMA_70003 | -
diffusion: beta-D-glucose [e]<=>[c] | beta-D-glucose [cytoplasm] → beta-D-glucose [extracellular] | several | - | KLMA_70003 | -
diffusion: beta-D-glucose [e]<=>[c] | beta-D-glucose [extracellular] → beta-D-glucose [cytoplasm] | several | - | KLMA_80273 | -
diffusion: beta-D-glucose [e]<=>[c] | beta-D-glucose [cytoplasm] → beta-D-glucose [extracellular] | several | - | KLMA_80273 | -
diffusion: beta-D-glucose [e]<=>[c] | beta-D-glucose [extracellular] → beta-D-glucose [cytoplasm] | several | - | KLMA_50360 | -
diffusion: beta-D-glucose [e]<=>[c] | beta-D-glucose [cytoplasm] → beta-D-glucose [extracellular] | several | - | KLMA_50360 | -
diffusion: beta-D-glucose [e]<=>[c] | beta-D-glucose [extracellular] → beta-D-glucose [cytoplasm] | several | - | KLMA_50361 | -
diffusion: beta-D-glucose [e]<=>[c] | beta-D-glucose [cytoplasm] → beta-D-glucose [extracellular] | several | - | KLMA_50361 | -
symport: cellobiose, H+ [e]<=>[c] | H+ [extracellular] + cellobiose [extracellular] → H+ [cytoplasm] + cellobiose [cytoplasm] | several | - | KLMA_20580 | -
symport: cellobiose, H+ [e]<=>[c] | H+ [cytoplasm] + cellobiose [cytoplasm] → H+ [extracellular] + cellobiose [extracellular] | several | - | KLMA_20580 | -
symport: cellobiose, H+ [e]<=>[c] | H+ [extracellular] + cellobiose [extracellular] → H+ [cytoplasm] + cellobiose [cytoplasm] | several | - | KLMA_20638 | -
symport: cellobiose, H+ [e]<=>[c] | H+ [cytoplasm] + cellobiose [cytoplasm] → H+ [extracellular] + cellobiose [extracellular] | several | - | KLMA_20638 | -
symport: cellobiose, H+ [e]<=>[c] | H+ [extracellular] + cellobiose [extracellular] → H+ [cytoplasm] + cellobiose [cytoplasm] | several | - | KLMA_50363 | -
symport: cellobiose, H+ [e]<=>[c] | H+ [cytoplasm] + cellobiose [cytoplasm] → H+ [extracellular] + cellobiose [extracellular] | several | - | KLMA_50363 | -
symport: cellobiose, H+ [e]<=>[c] | H+ [extracellular] + cellobiose [extracellular] → H+ [cytoplasm] + cellobiose [cytoplasm] | several | - | KLMA_50364 | -
symport: cellobiose, H+ [e]<=>[c] | H+ [cytoplasm] + cellobiose [cytoplasm] → H+ [extracellular] + cellobiose [extracellular] | several | - | KLMA_50364 | -
symport: cellobiose, H+ [e]<=>[c] | H+ [extracellular] + cellobiose [extracellular] → H+ [cytoplasm] + cellobiose [cytoplasm] | several | - | KLMA_60507 | -
symport: cellobiose, H+ [e]<=>[c] | H+ [cytoplasm] + cellobiose [cytoplasm] → H+ [extracellular] + cellobiose [extracellular] | several | - | KLMA_60507 | -
symport: cellobiose, H+ [e]<=>[c] | H+ [extracellular] + cellobiose [extracellular] → H+ [cytoplasm] + cellobiose [cytoplasm] | several | - | KLMA_80101 | -
symport: cellobiose, H+ [e]<=>[c] | H+ [cytoplasm] + cellobiose [cytoplasm] → H+ [extracellular] + cellobiose [extracellular] | several | - | KLMA_80101 | -
symport: cellobiose, H+ [e]<=>[c] | H+ [extracellular] + cellobiose [extracellular] → H+ [cytoplasm] + cellobiose [cytoplasm] | several | - | KLMA_10545 | -
symport: cellobiose, H+ [e]<=>[c] | H+ [cytoplasm] + cellobiose [cytoplasm] → H+ [extracellular] + cellobiose [extracellular] | several | - | KLMA_10545 | -
symport: cellobiose, H+ [e]<=>[c] | H+ [extracellular] + cellobiose [extracellular] → H+ [cytoplasm] + cellobiose [cytoplasm] | several | - | KLMA_10546 | -
symport: cellobiose, H+ [e]<=>[c] | H+ [cytoplasm] + cellobiose [cytoplasm] → H+ [extracellular] + cellobiose [extracellular] | several | - | KLMA_10546 | -
symport: cellobiose, H+ [e]<=>[c] | H+ [extracellular] + cellobiose [extracellular] → H+ [cytoplasm] + cellobiose [cytoplasm] | several | - | KLMA_10547 | -
symport: cellobiose, H+ [e]<=>[c] | H+ [cytoplasm] + cellobiose [cytoplasm] → H+ [extracellular] + cellobiose [extracellular] | several | - | KLMA_10547 | -
symport: cellobiose, H+ [e]<=>[c] | H+ [extracellular] + cellobiose [extracellular] → H+ [cytoplasm] + cellobiose [cytoplasm] | several | - | KLMA_50032 | -
symport: cellobiose, H+ [e]<=>[c] | H+ [cytoplasm] + cellobiose [cytoplasm] → H+ [extracellular] + cellobiose [extracellular] | several | - | KLMA_50032 | -
symport: cellobiose, H+ [e]<=>[c] | H+ [extracellular] + cellobiose [extracellular] → H+ [cytoplasm] + cellobiose [cytoplasm] | several | - | KLMA_80389 | -
symport: cellobiose, H+ [e]<=>[c] | H+ [cytoplasm] + cellobiose [cytoplasm] → H+ [extracellular] + cellobiose [extracellular] | several | - | KLMA_80389 | -
symport: cellobiose, H+ [e]<=>[c] | H+ [extracellular] + cellobiose [extracellular] → H+ [cytoplasm] + cellobiose [cytoplasm] | several | - | KLMA_70003 | -
symport: cellobiose, H+ [e]<=>[c] | H+ [cytoplasm] + cellobiose [cytoplasm] → H+ [extracellular] + cellobiose [extracellular] | several | - | KLMA_70003 | -
symport: cellobiose, H+ [e]<=>[c] | H+ [extracellular] + cellobiose [extracellular] → H+ [cytoplasm] + cellobiose [cytoplasm] | several | - | KLMA_50360 | -
symport: cellobiose, H+ [e]<=>[c] | H+ [cytoplasm] + cellobiose [cytoplasm] → H+ [extracellular] + cellobiose [extracellular] | several | - | KLMA_50360 | -
symport: cellobiose, H+ [e]<=>[c] | H+ [extracellular] + cellobiose [extracellular] → H+ [cytoplasm] + cellobiose [cytoplasm] | several | - | KLMA_50361 | -
symport: cellobiose, H+ [e]<=>[c] | H+ [cytoplasm] + cellobiose [cytoplasm] → H+ [extracellular] + cellobiose [extracellular] | several | - | KLMA_50361 | -
symport: cellobiose, H+ [e]<=>[c] | H+ [extracellular] + cellobiose [extracellular] → H+ [cytoplasm] + cellobiose [cytoplasm] | several | - | KLMA_50362 | -
symport: cellobiose, H+ [e]<=>[c] | H+ [cytoplasm] + cellobiose [cytoplasm] → H+ [extracellular] + cellobiose [extracellular] | several | - | KLMA_50362 | -
symport: D-arabinose, H+ [e]<=>[c] | H+ [extracellular] + D-arabinose [extracellular] → H+ [cytoplasm] + D-arabinose [cytoplasm] | several | - | KLMA_50362 | -
symport: D-arabinose, H+ [e]<=>[c] | H+ [cytoplasm] + D-arabinose [cytoplasm] → H+ [extracellular] + D-arabinose [extracellular] | several | - | KLMA_50362 | -
symport: D-arabinose, H+ [e]<=>[c] | H+ [extracellular] + D-arabinose [extracellular] → H+ [cytoplasm] + D-arabinose [cytoplasm] | several | - | KLMA_20402 | -
symport: D-arabinose, H+ [e]<=>[c] | H+ [cytoplasm] + D-arabinose [cytoplasm] → H+ [extracellular] + D-arabinose [extracellular] | several | - | KLMA_20402 | -
symport: D-arabinose, H+ [e]<=>[c] | H+ [extracellular] + D-arabinose [extracellular] → H+ [cytoplasm] + D-arabinose [cytoplasm] | several | - | KLMA_20580 | -
symport: D-arabinose, H+ [e]<=>[c] | H+ [cytoplasm] + D-arabinose [cytoplasm] → H+ [extracellular] + D-arabinose [extracellular] | several | - | KLMA_20580 | -
symport: D-arabinose, H+ [e]<=>[c] | H+ [extracellular] + D-arabinose [extracellular] → H+ [cytoplasm] + D-arabinose [cytoplasm] | several | - | KLMA_70050 | -
symport: D-arabinose, H+ [e]<=>[c] | H+ [cytoplasm] + D-arabinose [cytoplasm] → H+ [extracellular] + D-arabinose [extracellular] | several | - | KLMA_70050 | -
symport: D-arabinose, H+ [e]<=>[c] | H+ [extracellular] + D-arabinose [extracellular] → H+ [cytoplasm] + D-arabinose [cytoplasm] | several | - | KLMA_20830 | -
symport: D-arabinose, H+ [e]<=>[c] | H+ [cytoplasm] + D-arabinose [cytoplasm] → H+ [extracellular] + D-arabinose [extracellular] | several | - | KLMA_20830 | -
symport: D-arabinose, H+ [e]<=>[c] | H+ [extracellular] + D-arabinose [extracellular] → H+ [cytoplasm] + D-arabinose [cytoplasm] | several | - | KLMA_30010 | -
symport: D-arabinose, H+ [e]<=>[c] | H+ [cytoplasm] + D-arabinose [cytoplasm] → H+ [extracellular] + D-arabinose [extracellular] | several | - | KLMA_30010 | -
symport: D-arabinose, H+ [e]<=>[c] | H+ [extracellular] + D-arabinose [extracellular] → H+ [cytoplasm] + D-arabinose [cytoplasm] | several | - | KLMA_30728 | -
symport: D-arabinose, H+ [e]<=>[c] | H+ [cytoplasm] + D-arabinose [cytoplasm] → H+ [extracellular] + D-arabinose [extracellular] | several | - | KLMA_30728 | -
symport: D-arabinose, H+ [e]<=>[c] | H+ [extracellular] + D-arabinose [extracellular] → H+ [cytoplasm] + D-arabinose [cytoplasm] | several | - | KLMA_80005 | -
symport: D-arabinose, H+ [e]<=>[c] | H+ [cytoplasm] + D-arabinose [cytoplasm] → H+ [extracellular] + D-arabinose [extracellular] | several | - | KLMA_80005 | -
symport: D-arabinose, H+ [e]<=>[c] | H+ [extracellular] + D-arabinose [extracellular] → H+ [cytoplasm] + D-arabinose [cytoplasm] | several | - | KLMA_20638 | -
symport: D-arabinose, H+ [e]<=>[c] | H+ [cytoplasm] + D-arabinose [cytoplasm] → H+ [extracellular] + D-arabinose [extracellular] | several | - | KLMA_20638 | -
symport: D-arabinose, H+ [e]<=>[c] | H+ [extracellular] + D-arabinose [extracellular] → H+ [cytoplasm] + D-arabinose [cytoplasm] | several | - | KLMA_50363 | -
symport: D-arabinose, H+ [e]<=>[c] | H+ [cytoplasm] + D-arabinose [cytoplasm] → H+ [extracellular] + D-arabinose [extracellular] | several | - | KLMA_50363 | -
symport: D-arabinose, H+ [e]<=>[c] | H+ [extracellular] + D-arabinose [extracellular] → H+ [cytoplasm] + D-arabinose [cytoplasm] | several | - | KLMA_10545 | -
symport: D-arabinose, H+ [e]<=>[c] | H+ [cytoplasm] + D-arabinose [cytoplasm] → H+ [extracellular] + D-arabinose [extracellular] | several | - | KLMA_10545 | -
symport: D-arabinose, H+ [e]<=>[c] | H+ [extracellular] + D-arabinose [extracellular] → H+ [cytoplasm] + D-arabinose [cytoplasm] | several | - | KLMA_50364 | -
symport: D-arabinose, H+ [e]<=>[c] | H+ [cytoplasm] + D-arabinose [cytoplasm] → H+ [extracellular] + D-arabinose [extracellular] | several | - | KLMA_50364 | -
symport: D-arabinose, H+ [e]<=>[c] | H+ [extracellular] + D-arabinose [extracellular] → H+ [cytoplasm] + D-arabinose [cytoplasm] | several | - | KLMA_60507 | -
symport: D-arabinose, H+ [e]<=>[c] | H+ [cytoplasm] + D-arabinose [cytoplasm] → H+ [extracellular] + D-arabinose [extracellular] | several | - | KLMA_60507 | -
symport: D-arabinose, H+ [e]<=>[c] | H+ [extracellular] + D-arabinose [extracellular] → H+ [cytoplasm] + D-arabinose [cytoplasm] | several | - | KLMA_30607 | -
symport: D-arabinose, H+ [e]<=>[c] | H+ [cytoplasm] + D-arabinose [cytoplasm] → H+ [extracellular] + D-arabinose [extracellular] | several | - | KLMA_30607 | -
symport: D-arabinose, H+ [e]<=>[c] | H+ [extracellular] + D-arabinose [extracellular] → H+ [cytoplasm] + D-arabinose [cytoplasm] | several | - | KLMA_60180 | -
symport: D-arabinose, H+ [e]<=>[c] | H+ [cytoplasm] + D-arabinose [cytoplasm] → H+ [extracellular] + D-arabinose [extracellular] | several | - | KLMA_60180 | -
symport: D-arabinose, H+ [e]<=>[c] | H+ [extracellular] + D-arabinose [extracellular] → H+ [cytoplasm] + D-arabinose [cytoplasm] | several | - | KLMA_70145 | -
symport: D-arabinose, H+ [e]<=>[c] | H+ [cytoplasm] + D-arabinose [cytoplasm] → H+ [extracellular] + D-arabinose [extracellular] | several | - | KLMA_70145 | -